# Metabolic pathways - Bordetella bronchiseptica MO149 (part 7 of 8)
KEGG pathway bbm01100
Organism: Bordetella bronchiseptica MO149 (Prokaryotes > Bacteria > Betaproteobacteria > Bordetella)
Derived from the reference map by orthology, which does not show that the pathway is active here.

[Further reactions]
- Folate <=> Tetrahydrofolate. Tetrahydrofolate + 2 NADP+ <=> Folate + 2 NADPH + 2 H+ (R00940, EC 1.5.1.3). Catalysed by dihydrofolate reductase: folA.
- Dihydrofolate <=> Folate. Dihydrofolate + NADP+ <=> Folate + NADPH + H+ (R02236, EC 1.5.1.3). Catalysed by dihydrofolate reductase: folA.
- L-Methionine <=> Methanethiol. O-Acetyl-L-homoserine + Methanethiol <=> L-Methionine + Acetate (R00651, EC 2.5.1.49). Catalysed by O-acetylhomoserine (thiol)-lyase: metY (BN115_1004), BN115_3058.
- Thiosulfate <=> Sulfite. Thiosulfate + Cyanide ion <=> Sulfite + Thiocyanate (R01931, EC 2.8.1.1). Catalysed by thiosulfate/3-mercaptopyruvate sulfurtransferase: BN115_3139.
- P1,P4-Bis(5'-adenosyl)tetraphosphate <=> ADP. P1,P4-Bis(5'-adenosyl)tetraphosphate + H2O <=> 2 ADP (R00125, EC 3.6.1.41). Catalysed by bis(5'-nucleosyl)-tetraphosphatase (symmetrical): apaH (BN115_4076).
- AMP <=> Adenine. AMP + H2O <=> Adenine + D-Ribose 5-phosphate (R00182, EC 3.2.2.4). Catalysed by AMP nucleosidase: amn (BN115_2182).
- AMP <=> Adenosine. ATP + Adenosine <=> ADP + AMP (R00185, EC 2.7.1.20). Catalysed by adenosine kinase: BN115_4062.
- Adenosine <=> Adenine. Adenosine + Orthophosphate <=> Adenine + alpha-D-Ribose 1-phosphate (R01561, EC 2.4.2.1). Catalysed by purine-nucleoside/S-methyl-5'-thioadenosine phosphorylase / adenosine deaminase: BN115_3320.
- AMP <=> Adenine. AMP + Diphosphate <=> Adenine + 5-Phospho-alpha-D-ribose 1-diphosphate (R00190, EC 2.4.2.7). Catalysed by adenine phosphoribosyltransferase: apt (BN115_4169).
- 3',5'-Cyclic AMP <=> AMP. 3',5'-Cyclic AMP + H2O <=> AMP (R00191, EC 3.1.4.53). Catalysed by 3',5'-cyclic-AMP phosphodiesterase: BN115_4503, BN115_4588.
- dATP <=> dADP. dATP + Pyruvate <=> dADP + Phosphoenolpyruvate (R01138, EC 2.7.1.40). Catalysed by pyruvate kinase: pykA.
- dADP <=> dAMP. ATP + dAMP <=> ADP + dADP (R01547, EC 2.7.4.3). Catalysed by adenylate kinase: adK.
- dAMP <=> Deoxyadenosine. dAMP + H2O <=> Deoxyadenosine + Orthophosphate (R02088, EC 3.1.3.5). Catalysed by 5'-nucleotidase: BN115_0420; 5'/3'-nucleotidase: surE.
- Methanesulfonic acid <=> Sulfite. Methanesulfonic acid + NADH + H+ + Oxygen <=> Formaldehyde + NAD+ + Sulfite + H2O (R09513, EC 1.14.13.111). Catalysed by toluene monooxygenase electron transfer component: BN115_0501; methanesulfonate monooxygenase subunit alpha: BN115_0496; methanesulfonate monooxygenase subunit beta: BN115_0497.
- Methanesulfonic acid <=> Sulfite. Methanesulfonic acid + Reduced FMN + Oxygen <=> FMN + Sulfite + H2O + Formaldehyde (R10206, EC 1.14.14.34, 1.14.14.5). Catalysed by FMN reductase: BN115_0616.
- L-Methionine <=> L-Methionine S-oxide. L-Methionine + Thioredoxin disulfide + H2O <=> L-Methionine S-oxide + Thioredoxin (R02025, EC 1.8.4.14). Catalysed by L-methionine (R)-S-oxide reductase: BN115_0099.
- Cob(I)yrinate a,c diamide <=> Adenosyl cobyrinate a,c diamide. Cob(I)yrinate a,c diamide + ATP <=> Adenosyl cobyrinate a,c diamide + Triphosphate (R05220, EC 2.5.1.17). Catalysed by cob(I)alamin adenosyltransferase: BN115_0165.
- 1-(5'-Phosphoribosyl)-5-amino-4-imidazolecarboxamide <=> 5-Amino-4-imidazolecarboxyamide. 1-(5'-Phosphoribosyl)-5-amino-4-imidazolecarboxamide + Diphosphate <=> 5-Amino-4-imidazolecarboxyamide + 5-Phospho-alpha-D-ribose 1-diphosphate (R04378, EC 2.4.2.7). Catalysed by adenine phosphoribosyltransferase: apt.
- Hypoxanthine <=> Adenine. Adenine + H2O <=> Hypoxanthine + Ammonia (R01244, EC 3.5.4.2). Catalysed by adenine deaminase: add (BN115_1210).
- Dimethylallyl diphosphate <=> tRNA containing 6-isopentenyladenosine. Dimethylallyl diphosphate + tRNA adenine <=> Diphosphate + tRNA containing 6-isopentenyladenosine (R01122, EC 2.5.1.75). Catalysed by tRNA dimethylallyltransferase: miaA (BN115_3748).
- D-Fructose 1-phosphate <=> Glycerone phosphate. D-Fructose 1-phosphate <=> Glycerone phosphate + D-Glyceraldehyde (R02568, EC 4.1.2.13). Catalysed by fructose-bisphosphate aldolase, class II: cbbA.
- D-Mannose <=> D-Mannose 6-phosphate. Protein N(pi)-phospho-L-histidine + D-Mannose <=> Protein histidine + D-Mannose 6-phosphate (R02630, EC 2.7.1.191). Catalysed by mannose PTS system EIIA component: BN115_2883.
- CTP <=> CMP. CTP + H2O <=> CMP + Diphosphate (R00515, EC 3.6.1.-). Catalysed by nucleoside triphosphate pyrophosphatase: BN115_3171.
- CMP <=> Cytidine. CMP + H2O <=> Cytidine + Orthophosphate (R00511, EC 3.1.3.5). Catalysed by 5'-nucleotidase: BN115_0420; 5'/3'-nucleotidase: surE.
- CDP <=> CMP. ATP + CMP <=> ADP + CDP (R00512, EC 2.7.4.25). Catalysed by CMP/dCMP kinase: cmk (BN115_3256).
- dCTP <=> dUTP. dCTP + H2O <=> dUTP + Ammonia (R02325, EC 3.5.4.13). Catalysed by dCTP deaminase: paxA (BN115_0813).
- dUDP <=> dUMP. ATP + dUMP <=> ADP + dUDP (R02098, EC 2.7.4.9). Catalysed by dTMP kinase: tmk.
- (S)-5-Amino-3-oxohexanoic acid <=> L-3-Aminobutyryl-CoA. (S)-5-Amino-3-oxohexanoic acid + Acetyl-CoA <=> L-3-Aminobutyryl-CoA + Acetoacetate (R10564, EC 2.3.1.247). Catalysed by 3-keto-5-aminohexanoate cleavage enzyme: BN115_2677.
- D-Lysine <=> 6-Amino-2-oxohexanoate. D-Lysine + 2-Oxo acid <=> 6-Amino-2-oxohexanoate + D-Amino acid (R02851, EC 2.6.1.21). Catalysed by D-alanine transaminase: BN115_0158, BN115_0319.
- L-Serine <=> Dehydroalanine. L-Serine <=> Dehydroalanine + H2O (R00590, EC 4.3.1.17). Catalysed by L-serine dehydratase: sdaA.
- L-Serine <=> 5,10-Methylenetetrahydromethanopterin. L-Serine + 5,6,7,8-Tetrahydromethanopterin <=> 5,10-Methylenetetrahydromethanopterin + Glycine + H2O (R09099, EC 2.1.2.1). Catalysed by glycine hydroxymethyltransferase: glyA.
- N-Acetyl-D-glucosamine <=> N-Acetyl-alpha-D-glucosamine 1-phosphate. N-Acetyl-D-glucosamine + ATP <=> N-Acetyl-alpha-D-glucosamine 1-phosphate + ADP (R08968, EC 2.7.1.162, 2.7.1.-). Catalysed by N-acetylmuramate 1-kinase: BN115_3792.
- Chitobiose <=> N-Acetyl-D-glucosamine. Chitobiose + H2O <=> 2 N-Acetyl-D-glucosamine (R00022, EC 3.2.1.52). Catalysed by beta-N-acetylhexosaminidase: nagZ (BN115_1807).
- Uroporphyrinogen I <=> Coproporphyrinogen I. Uroporphyrinogen I <=> Coproporphyrinogen I + 4 CO2 (R04972, EC 4.1.1.37). Catalysed by uroporphyrinogen decarboxylase: hemE.
- Heme <=> Heme O. Heme + H2O + trans,trans-Farnesyl diphosphate <=> Heme O + Diphosphate (R07411, EC 2.5.1.141). Catalysed by heme o synthase: BN115_4491.
- Heme O <=> Heme A. Heme O + H2O + 2 Acceptor <=> Heme A + 2 Reduced acceptor (R07412, EC 1.17.99.9). Catalysed by heme a synthase: BN115_4492.
- Hydroxyproline <=> L-1-Pyrroline-3-hydroxy-5-carboxylate. Hydroxyproline + NAD+ <=> L-1-Pyrroline-3-hydroxy-5-carboxylate + NADH + H+ (R03291, EC 1.5.1.2). Catalysed by pyrroline-5-carboxylate reductase: proC.
- Hydroxyproline <=> L-1-Pyrroline-3-hydroxy-5-carboxylate. Hydroxyproline + NADP+ <=> L-1-Pyrroline-3-hydroxy-5-carboxylate + NADPH + H+ (R03293, EC 1.5.1.2). Catalysed by pyrroline-5-carboxylate reductase: proC.
- alpha-D-Ribose 1-phosphate <=> D-Ribose 5-phosphate (R01057, EC 5.4.2.2). Catalysed by phosphomannomutase / phosphoglucomutase: pgm.
- UMP <=> UTP. UTP + H2O <=> UMP + Diphosphate (R00662, EC 3.6.1.-). Catalysed by nucleoside triphosphate pyrophosphatase: BN115_3171.
- UMP <=> Uridine. UMP + H2O <=> Uridine + Orthophosphate (R00963, EC 3.1.3.5). Catalysed by 5'-nucleotidase: BN115_0420; 5'/3'-nucleotidase: surE.
- UMP <=> Uracil. UMP + Diphosphate <=> Uracil + 5-Phospho-alpha-D-ribose 1-diphosphate (R00966, EC 2.4.2.9). Catalysed by uracil phosphoribosyltransferase: uraP (BN115_1323).
- Thiamin diphosphate <=> Thiamin monophosphate. Thiamin diphosphate + H2O <=> Thiamin monophosphate + Orthophosphate (R00615, EC 3.6.1.-). Catalysed by ribosome biogenesis GTPase / thiamine phosphate phosphatase: BN115_3228.
- Thiamin diphosphate <=> Thiamin triphosphate. Thiamin diphosphate + ADP <=> Thiamin triphosphate + AMP (R11319, EC 2.7.4.3). Catalysed by adenylate kinase: adK.
- 1-Phosphatidyl-D-myo-inositol <=> Inositol 1-phosphate. 1-Phosphatidyl-D-myo-inositol + H2O <=> Inositol 1-phosphate + 1,2-Diacyl-sn-glycerol (R03332, EC 3.1.4.3). Catalysed by phospholipase C: BN115_3193.
- Inositol 1-phosphate <=> myo-Inositol. Inositol 1-phosphate + H2O <=> myo-Inositol + Orthophosphate (R01185, EC 3.1.3.25). Catalysed by myo-inositol-1(or 4)-monophosphatase: suhB, BN115_3856.
- 2-Polyprenyl-6-methoxyphenol <=> 2-Polyprenyl-6-methoxy-1,4-benzoquinone. 2-Polyprenyl-6-methoxyphenol + Oxygen <=> 2-Polyprenyl-6-methoxy-1,4-benzoquinone + H2O (R08773, EC 1.14.13.-). Catalysed by 2-octaprenyl-6-methoxyphenol hydroxylase: BN115_3687.
- 2-Polyprenyl-6-methoxy-1,4-benzoquinone <=> 2-Polyprenyl-3-methyl-6-methoxy-1,4-benzoquinone. 2-Polyprenyl-6-methoxy-1,4-benzoquinone + S-Adenosyl-L-methionine <=> 2-Polyprenyl-3-methyl-6-methoxy-1,4-benzoquinone + S-Adenosyl-L-homocysteine (R08774). Catalysed by demethylmenaquinone methyltransferase / 2-methoxy-6-polyprenyl-1,4-benzoquinol methylase: ubiE.
- 2-Polyprenyl-3-methyl-6-methoxy-1,4-benzoquinone <=> 2-Polyprenyl-3-methyl-5-hydroxy-6-methoxy-1,4-benzoquinone. 2-Polyprenyl-3-methyl-6-methoxy-1,4-benzoquinone + Reduced acceptor + Oxygen <=> 2-Polyprenyl-3-methyl-5-hydroxy-6-methoxy-1,4-benzoquinone + Acceptor + H2O (R08775, EC 1.14.13.-). Catalysed by 3-demethoxyubiquinol 3-hydroxylase: BN115_0843.
- Links Ubiquinol and Ubiquinone. 2 Ubiquinol + Oxygen + 4 H+ <=> 2 Ubiquinone + 2 H2O + 4 H+ (R11325, EC 7.1.1.7). Catalysed by cytochrome bd ubiquinol oxidase subunit I: cioA (BN115_1194), BN115_3701, cydA (BN115_4174); cytochrome bd ubiquinol oxidase subunit II: cioB (BN115_1195), BN115_3700, cydB (BN115_4173).
- Links Ubiquinol and Ubiquinone. 2 Ubiquinol + Oxygen + 8 H+ <=> 2 Ubiquinone + 2 H2O + 8 H+ (R11335, EC 7.1.1.3). Catalysed by cytochrome o ubiquinol oxidase subunit II: cyoA (BN115_1239), BN115_1267; cytochrome o ubiquinol oxidase subunit I: cyoB (BN115_1240), BN115_1266.
- Carboxynorspermidine <=> Norspermidine. Carboxynorspermidine <=> Norspermidine + CO2 (R09082, EC 4.1.1.96). Catalysed by carboxynorspermidine decarboxylase: nspC (BN115_3807).
- meso-2,6-Diaminoheptanedioate <=> UDP-N-acetylmuramoyl-L-alanyl-gamma-D-glutamyl-meso-2,6-diaminopimelate. ATP + UDP-N-acetylmuramoyl-L-alanyl-D-glutamate + meso-2,6-Diaminoheptanedioate <=> ADP + Orthophosphate + UDP-N-acetylmuramoyl-L-alanyl-gamma-D-glutamyl-meso-2,6-diaminopimelate (R02788, EC 6.3.2.13). Catalysed by MurE/MurF fusion protein: murE (BN115_3884).
- UDP-N-acetylmuramoyl-L-alanyl-gamma-D-glutamyl-meso-2,6-diaminopimelate <=> UDP-N-acetylmuramoyl-L-alanyl-D-glutamyl-6-carboxy-L-lysyl-D-alanyl-D-alanine. ATP + UDP-N-acetylmuramoyl-L-alanyl-gamma-D-glutamyl-meso-2,6-diaminopimelate + D-Alanyl-D-alanine <=> ADP + Orthophosphate + UDP-N-acetylmuramoyl-L-alanyl-D-glutamyl-6-carboxy-L-lysyl-D-alanyl-D-alanine (R04617, EC 6.3.2.10). Catalysed by MurE/MurF fusion protein: murE.
- UDP-N-acetylmuramoyl-L-alanyl-D-glutamyl-6-carboxy-L-lysyl-D-alanyl-D-alanine <=> Undecaprenyl-diphospho-N-acetylmuramoyl-L-alanyl-D-glutamyl-meso-2,6-diaminopimeloyl-D-alanyl-D-alanine. UDP-N-acetylmuramoyl-L-alanyl-D-glutamyl-6-carboxy-L-lysyl-D-alanyl-D-alanine + di-trans,poly-cis-Undecaprenyl phosphate <=> UMP + Undecaprenyl-diphospho-N-acetylmuramoyl-L-alanyl-D-glutamyl-meso-2,6-diaminopimeloyl-D-alanyl-D-alanine (R05630, EC 2.7.8.13). Catalysed by phospho-N-acetylmuramoyl-pentapeptide-transferase: murX (BN115_3883).
- Undecaprenyl-diphospho-N-acetylmuramoyl-L-alanyl-D-glutamyl-meso-2,6-diaminopimeloyl-D-alanyl-D-alanine <=> Undecaprenyl-diphospho-N-acetylmuramoyl-(N-acetylglucosamine)-L-alanyl-D-glutamyl-meso-2,6-diaminopimeloyl-D-alanyl-D-alanine. Undecaprenyl-diphospho-N-acetylmuramoyl-L-alanyl-D-glutamyl-meso-2,6-diaminopimeloyl-D-alanyl-D-alanine + UDP-N-acetyl-alpha-D-glucosamine <=> Undecaprenyl-diphospho-N-acetylmuramoyl-(N-acetylglucosamine)-L-alanyl-D-glutamyl-meso-2,6-diaminopimeloyl-D-alanyl-D-alanine + UDP (R05032, EC 2.4.1.227). Catalysed by UDP-N-acetylglucosamine--N-acetylmuramyl-(pentapeptide) pyrophosphoryl-undecaprenol N-acetylglucosamine transferase: murG (BN115_3880).
- D-Glucuronolactone <=> D-Glucarate. D-Glucuronolactone + NAD+ + 2 H2O <=> D-Glucarate + NADH + H+ (R02957, EC 1.2.1.3). Catalysed by aldehyde dehydrogenase (NAD+): BN115_0718, BN115_4622.
- 2,5-Dioxopentanoate <=> 2-Oxoglutarate. 2,5-Dioxopentanoate + NAD+ + H2O <=> 2-Oxoglutarate + NADH + H+ (R11768, EC 1.2.1.-). Catalysed by alpha-ketoglutaric semialdehyde dehydrogenase: BN115_0289, BN115_0615, BN115_1173, gabD (BN115_2018), BN115_4320.
- 5-Dehydro-4-deoxy-D-glucarate <=> 2-Hydroxy-3-oxopropanoate. 5-Dehydro-4-deoxy-D-glucarate <=> Pyruvate + 2-Hydroxy-3-oxopropanoate (R02754, EC 4.1.2.20). Catalysed by 2-dehydro-3-deoxyglucarate aldolase: BN115_3035.
- Toluate <=> cis-1,2-Dihydroxy-4-methylcyclohexa-3,5-diene-1-carboxylate. Toluate + Oxygen + NADPH + H+ <=> cis-1,2-Dihydroxy-4-methylcyclohexa-3,5-diene-1-carboxylate + NADP+ (R05291, EC 1.14.12.-). Catalysed by benzoate/toluate 1,2-dioxygenase reductase component: BN115_0701.
- Indole-3-acetaldehyde <=> Indole-3-acetate. Indole-3-acetaldehyde + NAD+ + H2O <=> Indole-3-acetate + NADH + H+ (R02678, EC 1.2.1.3). Catalysed by aldehyde dehydrogenase (NAD+): BN115_0718, BN115_4622.
- (Indol-3-yl)acetamide <=> Indole-3-acetate. (Indol-3-yl)acetamide + H2O <=> Indole-3-acetate + Ammonia (R03096, EC 3.5.1.4, 3.5.1.-). Catalysed by amidase: BN115_0612, BN115_1769, BN115_2629, BN115_3800, BN115_4641; indoleacetamide hydrolase: BN115_3711.
- 3-Indoleacetonitrile <=> Indole-3-acetate. 3-Indoleacetonitrile + 2 H2O <=> Indole-3-acetate + Ammonia (R03093, EC 3.5.5.1). Catalysed by nitrilase: BN115_1062.
- 4-Hydroxybenzoyl-CoA <=> 4-Hydroxybenzoate. 4-Hydroxybenzoyl-CoA + H2O <=> 4-Hydroxybenzoate + CoA (R01301, EC 3.1.2.23). Catalysed by 4-hydroxybenzoyl-CoA thioesterase: BN115_4088.
- Phenylacetyl-CoA <=> Phenylacetic acid. Phenylacetyl-CoA + H2O <=> Phenylacetic acid + CoA (R09840, EC 3.1.2.-). Catalysed by acyl-CoA thioesterase: paaI (BN115_3216), BN115_4360.
- 3-Oxoadipyl-CoA <=> 3-Oxoadipate. Succinyl-CoA + 3-Oxoadipate <=> Succinate + 3-Oxoadipyl-CoA (R02990, EC 2.8.3.6). Catalysed by 3-oxoadipate CoA-transferase, alpha subunit: catI (BN115_0399), pcaI (BN115_2829); 3-oxoadipate CoA-transferase, beta subunit: catJ (BN115_0398), pcaJ (BN115_2828).
- 3-Oxoadipate <=> 2-Maleylacetate. 3-Oxoadipate + NAD+ <=> 2-Maleylacetate + NADH + H+ (R02988, EC 1.3.1.32). Catalysed by maleylacetate reductase: BN115_2352.
- 3-Oxoadipate <=> 2-Maleylacetate. 3-Oxoadipate + NADP+ <=> 2-Maleylacetate + NADPH + H+ (R02989, EC 1.3.1.32). Catalysed by maleylacetate reductase: BN115_2352.
- L-Formylkynurenine <=> Formylanthranilate. L-Formylkynurenine + H2O <=> Formylanthranilate + L-Alanine (R03936, EC 3.7.1.3). Catalysed by kynureninase: BN115_0231.
- Formylanthranilate <=> Anthranilate. Formylanthranilate + H2O <=> Formate + Anthranilate (R00988, EC 3.5.1.9). Catalysed by arylformamidase: BN115_4099; arylformamidase: BN115_1892.
- Anthranilate <=> L-Kynurenine. L-Kynurenine + H2O <=> Anthranilate + L-Alanine (R00987, EC 3.7.1.3). Catalysed by kynureninase: BN115_0231.
- 3-Hydroxyanthranilate <=> Cinnavalininate. 2 3-Hydroxyanthranilate + 4 Oxygen <=> Cinnavalininate + 2 Superoxide + 2 Hydrogen peroxide + 2 H+ (R02670, EC 1.11.1.6). Catalysed by catalase: katA.
- Nicotinate D-ribonucleotide <=> Nicotinate. Nicotinate D-ribonucleotide + Diphosphate + ADP + Orthophosphate <=> Nicotinate + 5-Phospho-alpha-D-ribose 1-diphosphate + ATP + H2O + H+ (R01724, EC 6.3.4.21). Catalysed by nicotinate phosphoribosyltransferase: pncB (BN115_3452).
- Nicotinate <=> Nicotinamide. Nicotinamide + H2O <=> Nicotinate + Ammonia (R01268, EC 3.5.1.19). Catalysed by nicotinamidase/pyrazinamidase: BN115_3078.
- Nicotinate D-ribonucleotide <=> Deamino-NAD+. Deamino-NAD+ + H2O <=> AMP + Nicotinate D-ribonucleotide (R03004, EC 3.6.1.22). Catalysed by NAD+ diphosphatase: nudC (BN115_3982).
- Nicotinate D-ribonucleotide <=> Nicotinate D-ribonucleoside. Nicotinate D-ribonucleotide + H2O <=> Nicotinate D-ribonucleoside + Orthophosphate (R03346, EC 3.1.3.5). Catalysed by 5'-nucleotidase: BN115_0420; 5'/3'-nucleotidase: surE.
- NAD+ <=> NADP+. ATP + NAD+ <=> ADP + NADP+ (R00104, EC 2.7.1.23). Catalysed by NAD+ kinase: ppnK (BN115_3616).
- NAD+ <=> NADP+. NADPH + NAD+ + H+ <=> NADP+ + NADH + H+ (R13176, EC 7.1.1.1). Catalysed by proton-translocating NAD(P)+ transhydrogenase subunit alpha: pntaA (BN115_3091), pntAB (BN115_3092); proton-translocating NAD(P)+ transhydrogenase subunit beta: pntB (BN115_3093).
- dGDP <=> dGTP. dGTP + Pyruvate <=> dGDP + Phosphoenolpyruvate (R01858, EC 2.7.1.40). Catalysed by pyruvate kinase: pykA.
- dGDP <=> dGMP. ATP + dGMP <=> ADP + dGDP (R02090, EC 2.7.4.8). Catalysed by guanylate kinase: gmK.
- dCDP <=> dCMP. ATP + dCMP <=> ADP + dCDP (R01665, EC 2.7.4.25). Catalysed by CMP/dCMP kinase: cmk.
- L-Alanine <=> D-Alanine (R00401, EC 5.1.1.1). Catalysed by alanine racemase: dadB (BN115_1604), dadX (BN115_1880).
- (1R,6S)-1,6-Dihydroxycyclohexa-2,4-diene-1-carboxylate <=> Benzoate. Benzoate + NADPH + H+ + Oxygen <=> (1R,6S)-1,6-Dihydroxycyclohexa-2,4-diene-1-carboxylate + NADP+ (R05622, EC 1.14.12.10). Catalysed by benzoate/toluate 1,2-dioxygenase reductase component: BN115_0701.
- 2,3-Dihydroxytoluene <=> 2-Hydroxy-6-keto-2,4-heptadienoate. 2,3-Dihydroxytoluene + Oxygen <=> 2-Hydroxy-6-keto-2,4-heptadienoate (R04089, EC 1.13.11.2). Catalysed by catechol 2,3-dioxygenase: BN115_4447.
- Formate <=> CO2. Formate + NAD+ <=> H+ + CO2 + NADH (R00519, EC 1.17.1.9). Catalysed by formate dehydrogenase: BN115_1360; formate dehydrogenase major subunit: fdsA (BN115_1278), fdhA (BN115_2915); formate dehydrogenase iron-sulfur subunit: fdsB (BN115_1279), fdhB (BN115_2914); formate dehydrogenase subunit delta: fdsD (BN115_1276); formate dehydrogenase subunit gamma: fdsG (BN115_1280), fdhC (BN115_2912).
- 4-Guanidinobutanamide <=> 4-Guanidinobutanoate. 4-Guanidinobutanamide + H2O <=> 4-Guanidinobutanoate + Ammonia (R03180, EC 3.5.1.4). Catalysed by amidase: BN115_0612, BN115_1769, BN115_2629, BN115_3800, BN115_4641.
- D-Arginine <=> 5-Guanidino-2-oxopentanoate. D-Arginine + 2-Oxo acid <=> 5-Guanidino-2-oxopentanoate + D-Amino acid (R02924, EC 2.6.1.21). Catalysed by D-alanine transaminase: BN115_0158, BN115_0319.
- L-Arginine <=> Octopine. Octopine + H2O + Acceptor <=> L-Arginine + Pyruvate + Reduced acceptor (R12707). Catalysed by octopine oxidase subunit A: BN115_0947; octopine oxidase subunit B: BN115_0949.
- Indole <=> L-Tryptophan. L-Serine + Indole <=> L-Tryptophan + H2O (R00674, EC 4.2.1.20). Catalysed by tryptophan synthase alpha chain: trpA; tryptophan synthase beta chain: trpB.
- Pyridoxal phosphate <=> Pyridoxamine phosphate. Pyridoxamine phosphate + H2O + Oxygen <=> Pyridoxal phosphate + Ammonia + Hydrogen peroxide (R00277, EC 1.4.3.5). Catalysed by pyridoxamine 5'-phosphate oxidase: pdxH.
- Pyridoxamine phosphate <=> Pyridoxamine. ATP + Pyridoxamine <=> ADP + Pyridoxamine phosphate (R02493, EC 2.7.1.35). Catalysed by pyridoxine kinase: pdxK.
- D-Gluconic acid <=> D-Glucono-1,5-lactone. D-Glucono-1,5-lactone + H2O <=> D-Gluconic acid (R01519, EC 3.1.1.17). Catalysed by gluconolactonase: BN115_0696, BN115_0998.
- Androstenedione <=> Androsta-1,4-diene-3,17-dione. Androstenedione + Acceptor <=> Androsta-1,4-diene-3,17-dione + Reduced acceptor (R09884, EC 1.3.99.4). Catalysed by 3-oxosteroid 1-dehydrogenase: BN115_0926, BN115_0929.
- dTTP <=> dTMP. dTTP + H2O <=> dTMP + Diphosphate (R11323, EC 3.6.1.-). Catalysed by nucleoside triphosphate pyrophosphatase: BN115_3171.
- Thymidine <=> dTMP. dTMP + H2O <=> Thymidine + Orthophosphate (R01569, EC 3.1.3.5). Catalysed by 5'-nucleotidase: BN115_0420; 5'/3'-nucleotidase: surE.
- Toluene <=> 4-Cresol. Toluene + NADH + H+ + Oxygen <=> 4-Cresol + NAD+ + H2O (R05666, EC 1.14.13.236). Catalysed by toluene monooxygenase electron transfer component: BN115_0501.
- 7,8-Diaminononanoate <=> 8-Amino-7-(carboxyamino)nonanoate. 7,8-Diaminononanoate + CO2 <=> 8-Amino-7-(carboxyamino)nonanoate (R12933, EC 6.3.3.3). Catalysed by dethiobiotin synthetase: BN115_1816.
- 3-Hydroxypimeloyl-CoA <=> 3-Oxopimeloyl-CoA. 3-Hydroxypimeloyl-CoA + NAD+ <=> 3-Oxopimeloyl-CoA + NADH + H+ (R05305, EC 1.1.1.35). Catalysed by 3-hydroxyacyl-CoA dehydrogenase / enoyl-CoA hydratase / 3-hydroxybutyryl-CoA epimerase: BN115_1696; 3-hydroxyacyl-CoA dehydrogenase: BN115_1694.
- 3-Oxopimeloyl-CoA <=> Glutaryl-CoA. 3-Oxopimeloyl-CoA + CoA <=> Glutaryl-CoA + Acetyl-CoA (R05586, EC 2.3.1.16). Catalysed by acetyl-CoA acyltransferase: BN115_0639, BN115_2369, BN115_1033, BN115_1693, BN115_4443.
- Biotin <=> Biotinyl-5'-AMP. ATP + Biotin <=> Diphosphate + Biotinyl-5'-AMP (R01074, EC 6.3.4.15). Catalysed by BirA family transcriptional regulator, biotin operon repressor / biotin---[acetyl-CoA-carboxylase] ligase: birA (BN115_0151).
- Biotinyl-5'-AMP <=> Holo-[carboxylase]. Biotinyl-5'-AMP + Apo-[carboxylase] <=> AMP + Holo-[carboxylase] (R05145, EC 6.3.4.15). Catalysed by BirA family transcriptional regulator, biotin operon repressor / biotin---[acetyl-CoA-carboxylase] ligase: birA.
- (S)-Ureidoglycolate <=> Urea. (S)-Ureidoglycolate <=> Glyoxylate + Urea (R00776, EC 4.3.2.3). Catalysed by ureidoglycolate lyase: allA (BN115_0670).
- Urea <=> HCO3-. Urea + 2 H2O <=> HCO3- + 2 Ammonia (R13420, EC 3.5.1.5). Catalysed by urease subunit alpha: ureC (BN115_4004); urease subunit beta: ureB (BN115_4005); urease subunit gamma: ureA (BN115_4007).
- HCO3- <=> CO2. HCO3- + H+ <=> CO2 + H2O (R10092, EC 4.2.1.1). Catalysed by carbonic anhydrase: BN115_0391, BN115_1433.
- alpha-Maltose 1-phosphate <=> Amylose. alpha-Maltose 1-phosphate + Amylose(n) <=> Orthophosphate + Amylose(n+2) (R09994, EC 2.4.99.16). Catalysed by starch synthase (maltosyl-transferring): BN115_2283.
- Starch <=> Dextrin. Starch <=> Dextrin + Maltose (R02112, EC 3.2.1.1). Catalysed by maltose alpha-D-glucosyltransferase / alpha-amylase: BN115_2282.
- Maltodextrin <=> Maltose. Maltodextrin + H2O <=> Maltose (R11262, EC 3.2.1.1). Catalysed by maltose alpha-D-glucosyltransferase / alpha-amylase: BN115_2282.
- Maltose <=> alpha,alpha-Trehalose (R01557, EC 5.4.99.16). Catalysed by maltose alpha-D-glucosyltransferase / alpha-amylase: BN115_2282.
- Maltose <=> D-Glucose. Amylose + n D-Glucose <=> n Maltose (R05196, EC 2.4.1.25). Catalysed by 4-alpha-glucanotransferase: malQ.
- S-Adenosyl-L-homocysteine <=> S-Inosyl-L-homocysteine. S-Adenosyl-L-homocysteine + H2O <=> S-Inosyl-L-homocysteine + Ammonia (R00193, EC 3.5.4.28). Catalysed by 5-methylthioadenosine/S-adenosylhomocysteine deaminase: BN115_0082.
- 4a-Hydroxytetrahydrobiopterin <=> Dihydrobiopterin. 4a-Hydroxytetrahydrobiopterin <=> Dihydrobiopterin + H2O (R04734, EC 4.2.1.96). Catalysed by 4a-hydroxytetrahydrobiopterin dehydratase: BN115_3795.
- Tetrahydrobiopterin <=> 7,8-Dihydrobiopterin. Tetrahydrobiopterin + NADP+ <=> 7,8-Dihydrobiopterin + NADPH + H+ (R11765, EC 1.5.1.3). Catalysed by dihydrofolate reductase: folA.
- O-Acetyl-L-serine <=> S-Sulfo-L-cysteine. O-Acetyl-L-serine + Thiosulfate <=> S-Sulfo-L-cysteine + Acetate (R03132, EC 2.5.1.144). Catalysed by S-sulfo-L-cysteine synthase (O-acetyl-L-serine-dependent): cysM (BN115_3248).
- (2R)-3-Sulfolactate <=> 3-Sulfopyruvate. (2R)-3-Sulfolactate + NADP+ <=> 3-Sulfopyruvate + NADPH + H+ (R07137, EC 1.1.1.338). Catalysed by (2R)-3-sulfolactate dehydrogenase (NADP+): BN115_4232.
- Ectoine <=> 5-Hydroxyectoine. Ectoine + 2-Oxoglutarate + Oxygen <=> 5-Hydroxyectoine + Succinate + CO2 (R08050, EC 1.14.11.55). Catalysed by ectoine hydroxylase: BN115_1934.
- Reduced FMN <=> FMN. Reduced FMN + NADP+ <=> FMN + NADPH + H+ (R05706, EC 1.5.1.38). Catalysed by FMN reductase: BN115_0616.
- Reduced FMN <=> Prenylated FMNH2. Dimethylallyl phosphate + Reduced FMN <=> Prenylated FMNH2 + Orthophosphate (R11225, EC 2.5.1.129). Catalysed by flavin prenyltransferase: BN115_0372.
- 2-Hydroxyhepta-2,4-dienedioate <=> 2,4-Dihydroxyhept-2-enedioate. 2-Hydroxyhepta-2,4-dienedioate + H2O <=> 2,4-Dihydroxyhept-2-enedioate (R06897, EC 4.2.1.-). Catalysed by 2-oxo-hept-3-ene-1,7-dioate hydratase: hpcG (BN115_0713), BN115_1537.
- 2-Oxohept-3-enedioate <=> 2,4-Dihydroxyhept-2-enedioate. 2-Oxohept-3-enedioate + H2O <=> 2,4-Dihydroxyhept-2-enedioate (R04132, EC 4.2.1.-). Catalysed by 2-oxo-hept-3-ene-1,7-dioate hydratase: hpcG, BN115_1537.
- S-(Hydroxymethyl)glutathione <=> S-Formylglutathione. S-(Hydroxymethyl)glutathione + NAD+ <=> S-Formylglutathione + NADH + H+ (R06983, EC 1.1.1.284). Catalysed by S-(hydroxymethyl)glutathione dehydrogenase / alcohol dehydrogenase: adhI.
- S-Formylglutathione <=> Formate. S-Formylglutathione + H2O <=> Formate + Glutathione (R00527, EC 3.1.2.12). Catalysed by S-formylglutathione hydrolase: BN115_4506.
- N-Methyl-L-glutamate <=> Formaldehyde. N-Methyl-L-glutamate + Acceptor + H2O <=> L-Glutamate + Formaldehyde + Reduced acceptor (R00609, EC 1.5.99.5). Catalysed by methylglutamate dehydrogenase subunit A: soxB (BN115_3629); methylglutamate dehydrogenase subunit B: soxD (BN115_3628); methylglutamate dehydrogenase subunit C: soxA (BN115_3627); methylglutamate dehydrogenase subunit D: soxG (BN115_3626).
- D-Galactaro-1,4-lactone <=> 5-Dehydro-4-deoxy-D-glucarate (R10847, EC 5.5.1.27). Catalysed by D-galactarolactone cycloisomerase: BN115_2658.
- Molybdoenzyme molybdenum cofactor <=> Guanylyl molybdenum cofactor. Molybdoenzyme molybdenum cofactor + GTP <=> Guanylyl molybdenum cofactor + Diphosphate (R11581, EC 2.7.7.77). Catalysed by molybdenum cofactor guanylyltransferase: mobA (BN115_2921).
- Molybdoenzyme molybdenum cofactor <=> Cytidylyl molybdenum cofactor. Molybdoenzyme molybdenum cofactor + CTP <=> Cytidylyl molybdenum cofactor + Diphosphate (R11582, EC 2.7.7.76). Catalysed by molybdenum cofactor cytidylyltransferase: BN115_0255.
- Ureidoacrylate <=> Aminoacrylate. Ureidoacrylate + H2O <=> Aminoacrylate + Carbamate (R09980, EC 3.5.1.110). Catalysed by ureidoacrylate peracid hydrolase: BN115_0690, BN115_4041.
- 5-Oxoproline <=> L-Glutamate. ATP + 5-Oxoproline + 2 H2O <=> ADP + Orthophosphate + L-Glutamate (R00251, EC 3.5.2.9). Catalysed by 5-oxoprolinase (ATP-hydrolysing): oplaH (BN115_2170); 5-oxoprolinase (ATP-hydrolysing) subunit A: BN115_4155, BN115_4402.
- Propanoate <=> Propanoyl-CoA. ATP + Propanoate + CoA <=> ADP + Orthophosphate + Propanoyl-CoA (R00920, EC 6.2.1.13). Catalysed by acetate---CoA ligase (ADP-forming) subunit beta: BN115_0642; acetate---CoA ligase (ADP-forming): BN115_1530, BN115_1660, BN115_4385.
- Propanoate <=> Propanoyl-CoA. ATP + Propanoate + CoA <=> AMP + Diphosphate + Propanoyl-CoA (R00925, EC 6.2.1.1, 6.2.1.17). Catalysed by acetyl-CoA synthetase: BN115_0588, BN115_1095, BN115_3366, BN115_3397; propionyl-CoA synthetase: prpE (BN115_3400).
- Propanoate <=> Propanoyl phosphate. ATP + Propanoate <=> ADP + Propanoyl phosphate (R01353, EC 2.7.2.1). Catalysed by acetate kinase: ackA.
- myo-Inositol 4-phosphate <=> myo-Inositol. myo-Inositol 4-phosphate + H2O <=> myo-Inositol + Orthophosphate (R01186, EC 3.1.3.25). Catalysed by myo-inositol-1(or 4)-monophosphatase: suhB, BN115_3856.
- 4-Aminobutyraldehyde <=> 4-Aminobutanoate. 4-Aminobutyraldehyde + NADP+ + H2O <=> 4-Aminobutanoate + NADPH + H+ (R01986, EC 1.2.1.3). Catalysed by aldehyde dehydrogenase (NAD+): BN115_0718, BN115_4622.
- 4-Aminobutyraldehyde <=> 4-Aminobutanoate. 4-Aminobutyraldehyde + NAD+ + H2O <=> 4-Aminobutanoate + NADH + H+ (R02549, EC 1.2.1.3). Catalysed by aldehyde dehydrogenase (NAD+): BN115_0718, BN115_4622.
- Carboxyspermidine <=> Spermidine. Carboxyspermidine <=> Spermidine + CO2 (R09081, EC 4.1.1.96). Catalysed by carboxynorspermidine decarboxylase: nspC.
- 5-Hydroxy-N-formylkynurenine <=> 5-Hydroxykynurenine. 5-Hydroxy-N-formylkynurenine + H2O <=> 5-Hydroxykynurenine + Formate (R04911, EC 3.5.1.9). Catalysed by arylformamidase: BN115_4099; arylformamidase: BN115_1892.
- 3,4-Dihydroxymandelaldehyde <=> 3,4-Dihydroxyphenylethyleneglycol. 3,4-Dihydroxyphenylethyleneglycol + NAD+ <=> 3,4-Dihydroxymandelaldehyde + NADH + H+ (R04880, EC 1.1.1.1). Catalysed by S-(hydroxymethyl)glutathione dehydrogenase / alcohol dehydrogenase: adhI.
- Creatinine <=> Creatine. Creatinine + H2O <=> Creatine (R01884, EC 3.5.2.10). Catalysed by creatinine amidohydrolase: BN115_1486.
- N-Methylhydantoin <=> N-Carbamoylsarcosine. ATP + N-Methylhydantoin + 2 H2O <=> ADP + Orthophosphate + N-Carbamoylsarcosine (R03187, EC 3.5.2.14). Catalysed by N-methylhydantoinase A: hyuA (BN115_0304), hyuA (BN115_1451), BN115_3294, hyuA (BN115_3530); N-methylhydantoinase B: hyuB (BN115_0305), hyuB (BN115_1452), BN115_3295, hyuB (BN115_3531).
- L-Glutamate 5-semialdehyde <=> L-Glutamate. L-Glutamate 5-semialdehyde + NAD+ + H2O <=> L-Glutamate + NADH + H+ (R00245, EC 1.2.1.88). Catalysed by RHH-type transcriptional regulator, proline utilization regulon repressor / proline dehydrogenase / delta 1-pyrroline-5-carboxylate dehydrogenase: putA.
- Parapyruvate <=> Pyruvate. Parapyruvate <=> 2 Pyruvate (R00008, EC 4.1.3.17). Catalysed by 4-hydroxy-4-methyl-2-oxoglutarate aldolase: BN115_1212, BN115_3818, BN115_4455.
- sn-Glycerol 3-phosphate <=> Glycerone phosphate. sn-Glycerol 3-phosphate + NAD+ <=> Glycerone phosphate + NADH + H+ (R00842, EC 1.1.1.94). Catalysed by glycerol-3-phosphate dehydrogenase (NAD(P)+): gpsA (BN115_0279).
- sn-Glycerol 3-phosphate <=> Glycerone phosphate. sn-Glycerol 3-phosphate + NADP+ <=> Glycerone phosphate + NADPH + H+ (R00844, EC 1.1.1.94). Catalysed by glycerol-3-phosphate dehydrogenase (NAD(P)+): gpsA.
- sn-Glycerol 3-phosphate <=> Glycerol. ATP + Glycerol <=> ADP + sn-Glycerol 3-phosphate (R00847, EC 2.7.1.30). Catalysed by glycerol kinase: glpK (BN115_4118).
- sn-Glycerol 3-phosphate <=> Glycerone phosphate. sn-Glycerol 3-phosphate + FAD <=> Glycerone phosphate + FADH2 (R00848, EC 1.1.5.3). Catalysed by glycerol-3-phosphate dehydrogenase: BN115_2088.
- sn-Glycerol 3-phosphate <=> 1-Acyl-sn-glycerol 3-phosphate. Acyl phosphate + sn-Glycerol 3-phosphate <=> 1-Acyl-sn-glycerol 3-phosphate + Orthophosphate (R12241, EC 2.3.1.275). Catalysed by acyl phosphate:glycerol-3-phosphate acyltransferase: BN115_2127.
- 1,2-Diacyl-sn-glycerol <=> Phosphatidate. ATP + 1,2-Diacyl-sn-glycerol <=> ADP + Phosphatidate (R02240, EC 2.7.1.107). Catalysed by diacylglycerol kinase (ATP): dgkA (BN115_0918).
